One subsystem of Path2Models BMID000000141199, a genome-scale metabolic model of Desulfurivibrio alkaliphilus (strain DSM 19089 / UNIQEM U267 / AHT2): 24 reactions and 49 genes.
The model assigns no subsystems; reactions are grouped by the KEGG pathway of their KEGG reaction, so a group may be only a fragment of its pathway. Arrows are two-way because the pipeline did not curate directions.

1. (S)-malate hydro-lyase (fumarate-forming), EC 4.2.1.2
   H2O + fumarate(2-) ⇌ (S)-malate  (intracellular)
   Genes: DaAHT2_1200 or DaAHT2_1201

2. (S)-malate:NAD+ oxidoreductase, EC 1.1.1.299, 1.1.1.37, 1.1.1.38
   H(+) + NADH(2-) + oxaloacetate ⇌ NAD(+) + (S)-malate  (intracellular)
   Genes: DaAHT2_0941 or MetaCyc_GHTX_966_MONOMER

3. 5-methyltetrahydrofolate:NAD+ oxidoreductase, EC 1.5.1.20
   H(+) + NADH(2-) + (6R)-5,10-methylenetetrahydrofolate ⇌ 5-methyltetrahydrofolate(2-) + NAD(+)  (intracellular)
   Genes: DaAHT2_2428 or MetaCyc_GHTX_2479_MONOMER

4. Tetrahydrofolate + Acetyl-CoA <=> 5-Methyltetrahydrofolate + CoA + CO, EC 2.3.1.169
   (6S)-5,6,7,8-tetrahydrofolate + acetyl-CoA(4-) ⇌ 5-methyltetrahydrofolate(2-) + CoA + carbon monoxide(1+)  (intracellular)
   Genes: DaAHT2_0824 or DaAHT2_0825

5. 5-Methyltetrahydrofolate:Corrinoid Co-methyltransferase, EC 2.1.1.-, 2.3.1.169
   H(+) + 5-methyltetrahydrofolate(2-) + corrinoid ⇌ (6S)-5,6,7,8-tetrahydrofolate + Methyl-Co(III) corrinoid protein  (intracellular)
   Genes: DaAHT2_1991

6. Formate:tetrahydrofolate ligase (ADP-forming), EC 3.5.4.9, 6.3.4.3
   ATP + formate + (6S)-5,6,7,8-tetrahydrofolate ⇌ 10-formyltetrahydrofolate(2-) + ADP + phosphate  (intracellular)
   Genes: DaAHT2_0837 or DaAHT2_0500 or DaAHT2_0501 or DaAHT2_1420 or MetaCyc_GHTX_854_MONOMER

7. 5,10-Methenyltetrahydrofolate 5-hydrolase (decyclizing), EC 3.5.4.9, 6.3.4.3
   H2O + (6R)-5,10-methenyltetrahydrofolate ⇌ H(+) + 10-formyltetrahydrofolate(2-)  (intracellular)
   Genes: DaAHT2_0828 or MetaCyc_GHTX_845_MONOMER

8. carbon-monoxide,water:ferredoxin oxidoreductase, EC 1.2.7.4
   CO(2) + reduced ferredoxin ⇌ oxidized ferredoxin + H2O + carbon monoxide(1+)  (intracellular)
   Genes: DaAHT2_0337 or DaAHT2_0827

9. 2-oxoglutarate:ferredoxin oxidoreductase (decarboxylating), EC 1.2.7.3
   2 H(+) + CO(2) + 2 reduced ferredoxin + succinyl-CoA(5-) ⇌ CoA + 2 oxidized ferredoxin + 2-oxoglutarate  (intracellular)
   Genes: DaAHT2_0201 or DaAHT2_0202 or DaAHT2_2612

10. Isocitrate:NADP+ oxidoreductase (decarboxylating), EC 1.1.1.42
   CO(2) + 2-oxoglutarate + NADPH ⇌ NADP(+) + isocitrate(3-)  (intracellular)
   Genes: DaAHT2_1237

11. isocitrate hydro-lyase (cis-aconitate-forming), EC 4.2.1.3
   H2O + cis-aconitate(3-) ⇌ isocitrate(3-)  (intracellular)
   Genes: DaAHT2_1713

12. 5,10-methylenetetrahydrofolate:NADP+ oxidoreductase, EC 1.5.1.5
   (6R)-5,10-methylenetetrahydrofolate + NADP(+) ⇌ (6R)-5,10-methenyltetrahydrofolate + NADPH  (intracellular)
   Genes: DaAHT2_0828 or MetaCyc_GHTX_845_MONOMER

13. formate:NADP+ oxidoreductase, EC 1.2.1.2, 1.2.1.43
   formate + NADP(+) ⇌ CO(2) + NADPH  (intracellular)
   Genes: DaAHT2_0823 or DaAHT2_1383 or DaAHT2_1384 or DaAHT2_1385 or DaAHT2_1386 or DaAHT2_2012 or MetaCyc_GHTX_840_MONOMER or MetaCyc_GHTX_2686_MONOMER

14. phosphate:oxaloacetate carboxy-lyase (adding phosphate;phosphoenolpyruvate-forming), EC 4.1.1.31
   H(+) + oxaloacetate + phosphate ⇌ CO(2) + H2O + phosphoenolpyruvate  (intracellular)
   Genes: DaAHT2_1643

15. pyruvate:ferredoxin 2-oxidoreductase (CoA-acetylating), EC 1.2.7.-, 1.2.7.1
   H(+) + CO(2) + reduced ferredoxin + acetyl-CoA(4-) ⇌ CoA + oxidized ferredoxin + pyruvate  (intracellular)
   Genes: DaAHT2_2612 or DaAHT2_0906 or MetaCyc_GHTX_929_MONOMER

16. Pyruvate:carbon-dioxide ligase (ADP-forming), EC 6.4.1.1
   pyruvate + ATP + bicarbonate ⇌ H(+) + oxaloacetate + ADP + phosphate  (intracellular)
   Genes: DaAHT2_0950 or MetaCyc_GHTX_469_MONOMER

17. acetyl-CoA:oxaloacetate C-acetyltransferase [(pro-S)-carboxymethyl-forming, ADP-phosphorylating], EC 2.3.3.8, 4.1.3.6
   CoA + citrate + ATP ⇌ acetyl-CoA(4-) + oxaloacetate + ADP + phosphate  (intracellular)
   Genes: DaAHT2_1655

18. Acetate:CoA ligase (AMP-forming), EC 6.2.1.1
   diphosphate(3-) + AMP + acetyl-CoA(4-) ⇌ CoA + acetate + ATP  (intracellular)
   Genes: DaAHT2_2198 or MetaCyc_GHTX_2246_MONOMER

19. ATP:acetate phosphotransferase, EC 2.7.2.1, 2.7.2.15
   acetyl phosphate(2-) + ADP ⇌ acetate + ATP  (intracellular)
   Genes: MetaCyc_GHTX_1549_MONOMER

20. Acetyl-CoA:carbon-dioxide ligase (ADP-forming), EC 6.4.1.2
   H(+) + malonyl-CoA(5-) + ADP + phosphate ⇌ acetyl-CoA(4-) + ATP + bicarbonate  (intracellular)
   Genes: DaAHT2_0461 or DaAHT2_0951

21. acetyl-CoA:phosphate acetyltransferase, EC 2.3.1.8
   CoA + acetyl phosphate(2-) ⇌ acetyl-CoA(4-) + phosphate  (intracellular)

22. ATP:pyruvate,phosphate phosphotransferase, EC 2.7.9.1
   pyruvate + ATP + phosphate ⇌ H(+) + diphosphate(3-) + AMP + phosphoenolpyruvate  (intracellular)
   Genes: DaAHT2_2096

23. ATP:pyruvate,water phosphotransferase, EC 2.7.9.2
   H2O + pyruvate + ATP ⇌ 2 H(+) + AMP + phosphoenolpyruvate + phosphate  (intracellular)
   Genes: DaAHT2_0891 or DaAHT2_2512 or DaAHT2_1250 or MetaCyc_GHTX_909_MONOMER or MetaCyc_GHTX_2563_MONOMER

24. citrate hydro-lyase (cis-aconitate-forming), EC 4.2.1.3, 4.2.1.4
   H2O + cis-aconitate(3-) ⇌ citrate  (intracellular)
   Genes: DaAHT2_1713 or MetaCyc_GHTX_1753_MONOMER

Subsystem: Carbon fixation pathways in prokaryotes